Reactions with no subsystem in Saccharomyces cerevisiae S288C (part 81 of 121)
Subsystem of modelSCE_PHO (edkerk/pcSecYeastSpecies), a genome-scale metabolic model of Saccharomyces cerevisiae S288C. It holds 21266 reactions and 874 genes.

18070. YPR192W_Post_translation_PSTA_sec_RAC_complex
   YPR192W_peptide => YPR192W_translocate_1  (cytoplasm)

18071. YPR192W_Post_translation_PSTA_sec_Ssa1_Ydj1_Snl1_complex
   H2O + ATP + YPR192W_translocate_1 => H+ + phosphate + ADP + YPR192W_translocate_2  (cytoplasm)

18072. YPR192W_Post_translation_PSTA_sec_SEC61SEC63C_complex
   YPR192W_translocate_2 => YPR192W_translocate_3  (cytoplasm)

18073. r_YBR110W_peptide_translation
   1802 H2O + 901 ATP + 901 GTP + 17 Ala-tRNA(Ala) + 16 Arg-tRNA(Arg) + 16 Asn-tRNA(Asn) + 25 Asp-tRNA(Asp) + 7 Cys-tRNA(Cys) + 15 Gln-tRNA(Gln) + 20 Glu-tRNA(Glu) + 22 Gly-tRNA(Gly) + 11 His-tRNA(His) + 40 Ile-tRNA(Ile) + 58 Leu-tRNA(Leu) + 38 Lys-tRNA(Lys) + 13 Met-tRNA(Met) + 22 Phe-tRNA(Phe) + 21 Pro-tRNA(Pro) + 31 Ser-tRNA(Ser) + 17 Thr-tRNA(Thr) + 8 Trp-tRNA(Trp) + 24 Tyr-tRNA(Tyr) + 29 Val-tRNA(Val) => 1802 H+ + 1802 phosphate + 901 ADP + 901 GDP + 17 tRNA(Ala) + 16 tRNA(Arg) + 16 tRNA(Asn) + 25 tRNA(Asp) + 7 tRNA(Cys) + 15 tRNA(Gln) + 20 tRNA(Glu) + 22 tRNA(Gly) + 11 tRNA(His) + 40 tRNA(Ile) + 58 tRNA(Leu) + 38 tRNA(Lys) + 13 tRNA(Met) + 22 tRNA(Phe) + 21 tRNA(Pro) + 31 tRNA(Ser) + 17 tRNA(Thr) + 8 tRNA(Trp) + 24 tRNA(Tyr) + 29 tRNA(Val) + YBR110W_peptide  (cytoplasm)

18074. r_YBR111C_peptide_translation
   930 H2O + 465 ATP + 465 GTP + 10 Ala-tRNA(Ala) + 12 Arg-tRNA(Arg) + 9 Asn-tRNA(Asn) + 16 Asp-tRNA(Asp) + 4 Cys-tRNA(Cys) + 10 Gln-tRNA(Gln) + 19 Glu-tRNA(Glu) + 16 Gly-tRNA(Gly) + 3 His-tRNA(His) + 18 Ile-tRNA(Ile) + 19 Leu-tRNA(Leu) + 21 Lys-tRNA(Lys) + 7 Met-tRNA(Met) + 8 Phe-tRNA(Phe) + 11 Pro-tRNA(Pro) + 12 Ser-tRNA(Ser) + 13 Thr-tRNA(Thr) + 2 Trp-tRNA(Trp) + 5 Tyr-tRNA(Tyr) + 17 Val-tRNA(Val) => 930 H+ + 930 phosphate + 465 ADP + 465 GDP + 10 tRNA(Ala) + 12 tRNA(Arg) + 9 tRNA(Asn) + 16 tRNA(Asp) + 4 tRNA(Cys) + 10 tRNA(Gln) + 19 tRNA(Glu) + 16 tRNA(Gly) + 3 tRNA(His) + 18 tRNA(Ile) + 19 tRNA(Leu) + 21 tRNA(Lys) + 7 tRNA(Met) + 8 tRNA(Phe) + 11 tRNA(Pro) + 12 tRNA(Ser) + 13 tRNA(Thr) + 2 tRNA(Trp) + 5 tRNA(Tyr) + 17 tRNA(Val) + YBR111C_peptide  (cytoplasm)

18075. r_YBR115C_peptide_translation
   5574 H2O + 2787 ATP + 2787 GTP + 91 Ala-tRNA(Ala) + 61 Arg-tRNA(Arg) + 80 Asn-tRNA(Asn) + 97 Asp-tRNA(Asp) + 14 Cys-tRNA(Cys) + 42 Gln-tRNA(Gln) + 75 Glu-tRNA(Glu) + 90 Gly-tRNA(Gly) + 26 His-tRNA(His) + 81 Ile-tRNA(Ile) + 142 Leu-tRNA(Leu) + 86 Lys-tRNA(Lys) + 22 Met-tRNA(Met) + 61 Phe-tRNA(Phe) + 74 Pro-tRNA(Pro) + 95 Ser-tRNA(Ser) + 86 Thr-tRNA(Thr) + 18 Trp-tRNA(Trp) + 51 Tyr-tRNA(Tyr) + 101 Val-tRNA(Val) => 5574 H+ + 5574 phosphate + 2787 ADP + 2787 GDP + 91 tRNA(Ala) + 61 tRNA(Arg) + 80 tRNA(Asn) + 97 tRNA(Asp) + 14 tRNA(Cys) + 42 tRNA(Gln) + 75 tRNA(Glu) + 90 tRNA(Gly) + 26 tRNA(His) + 81 tRNA(Ile) + 142 tRNA(Leu) + 86 tRNA(Lys) + 22 tRNA(Met) + 61 tRNA(Phe) + 74 tRNA(Pro) + 95 tRNA(Ser) + 86 tRNA(Thr) + 18 tRNA(Trp) + 51 tRNA(Tyr) + 101 tRNA(Val) + YBR115C_peptide  (cytoplasm)

18076. r_YBR117C_peptide_translation
   2730 H2O + 1365 ATP + 1365 GTP + 53 Ala-tRNA(Ala) + 28 Arg-tRNA(Arg) + 26 Asn-tRNA(Asn) + 41 Asp-tRNA(Asp) + 3 Cys-tRNA(Cys) + 27 Gln-tRNA(Gln) + 41 Glu-tRNA(Glu) + 61 Gly-tRNA(Gly) + 18 His-tRNA(His) + 35 Ile-tRNA(Ile) + 57 Leu-tRNA(Leu) + 40 Lys-tRNA(Lys) + 13 Met-tRNA(Met) + 30 Phe-tRNA(Phe) + 34 Pro-tRNA(Pro) + 59 Ser-tRNA(Ser) + 34 Thr-tRNA(Thr) + 9 Trp-tRNA(Trp) + 29 Tyr-tRNA(Tyr) + 44 Val-tRNA(Val) => 2730 H+ + 2730 phosphate + 1365 ADP + 1365 GDP + 53 tRNA(Ala) + 28 tRNA(Arg) + 26 tRNA(Asn) + 41 tRNA(Asp) + 3 tRNA(Cys) + 27 tRNA(Gln) + 41 tRNA(Glu) + 61 tRNA(Gly) + 18 tRNA(His) + 35 tRNA(Ile) + 57 tRNA(Leu) + 40 tRNA(Lys) + 13 tRNA(Met) + 30 tRNA(Phe) + 34 tRNA(Pro) + 59 tRNA(Ser) + 34 tRNA(Thr) + 9 tRNA(Trp) + 29 tRNA(Tyr) + 44 tRNA(Val) + YBR117C_peptide  (cytoplasm)

18077. r_YBR121C_peptide_translation
   2674 H2O + 1337 ATP + 1337 GTP + 49 Ala-tRNA(Ala) + 36 Arg-tRNA(Arg) + 23 Asn-tRNA(Asn) + 49 Asp-tRNA(Asp) + 6 Cys-tRNA(Cys) + 16 Gln-tRNA(Gln) + 61 Glu-tRNA(Glu) + 41 Gly-tRNA(Gly) + 13 His-tRNA(His) + 37 Ile-tRNA(Ile) + 56 Leu-tRNA(Leu) + 60 Lys-tRNA(Lys) + 13 Met-tRNA(Met) + 33 Phe-tRNA(Phe) + 30 Pro-tRNA(Pro) + 39 Ser-tRNA(Ser) + 30 Thr-tRNA(Thr) + 7 Trp-tRNA(Trp) + 18 Tyr-tRNA(Tyr) + 51 Val-tRNA(Val) => 2674 H+ + 2674 phosphate + 1337 ADP + 1337 GDP + 49 tRNA(Ala) + 36 tRNA(Arg) + 23 tRNA(Asn) + 49 tRNA(Asp) + 6 tRNA(Cys) + 16 tRNA(Gln) + 61 tRNA(Glu) + 41 tRNA(Gly) + 13 tRNA(His) + 37 tRNA(Ile) + 56 tRNA(Leu) + 60 tRNA(Lys) + 13 tRNA(Met) + 33 tRNA(Phe) + 30 tRNA(Pro) + 39 tRNA(Ser) + 30 tRNA(Thr) + 7 tRNA(Trp) + 18 tRNA(Tyr) + 51 tRNA(Val) + YBR121C_peptide  (cytoplasm)

18078. r_YBR126C_peptide_translation
   1986 H2O + 993 ATP + 993 GTP + 23 Ala-tRNA(Ala) + 15 Arg-tRNA(Arg) + 30 Asn-tRNA(Asn) + 24 Asp-tRNA(Asp) + 4 Cys-tRNA(Cys) + 18 Gln-tRNA(Gln) + 35 Glu-tRNA(Glu) + 31 Gly-tRNA(Gly) + 15 His-tRNA(His) + 30 Ile-tRNA(Ile) + 46 Leu-tRNA(Leu) + 32 Lys-tRNA(Lys) + 9 Met-tRNA(Met) + 24 Phe-tRNA(Phe) + 19 Pro-tRNA(Pro) + 39 Ser-tRNA(Ser) + 26 Thr-tRNA(Thr) + 10 Trp-tRNA(Trp) + 21 Tyr-tRNA(Tyr) + 45 Val-tRNA(Val) => 1986 H+ + 1986 phosphate + 993 ADP + 993 GDP + 23 tRNA(Ala) + 15 tRNA(Arg) + 30 tRNA(Asn) + 24 tRNA(Asp) + 4 tRNA(Cys) + 18 tRNA(Gln) + 35 tRNA(Glu) + 31 tRNA(Gly) + 15 tRNA(His) + 30 tRNA(Ile) + 46 tRNA(Leu) + 32 tRNA(Lys) + 9 tRNA(Met) + 24 tRNA(Phe) + 19 tRNA(Pro) + 39 tRNA(Ser) + 26 tRNA(Thr) + 10 tRNA(Trp) + 21 tRNA(Tyr) + 45 tRNA(Val) + YBR126C_peptide  (cytoplasm)

18079. r_YBR127C_peptide_translation
   2074 H2O + 1037 ATP + 1037 GTP + 36 Ala-tRNA(Ala) + 33 Arg-tRNA(Arg) + 23 Asn-tRNA(Asn) + 36 Asp-tRNA(Asp) + Cys-tRNA(Cys) + 16 Gln-tRNA(Gln) + 44 Glu-tRNA(Glu) + 37 Gly-tRNA(Gly) + 7 His-tRNA(His) + 42 Ile-tRNA(Ile) + 42 Leu-tRNA(Leu) + 26 Lys-tRNA(Lys) + 13 Met-tRNA(Met) + 20 Phe-tRNA(Phe) + 27 Pro-tRNA(Pro) + 33 Ser-tRNA(Ser) + 31 Thr-tRNA(Thr) + Trp-tRNA(Trp) + 19 Tyr-tRNA(Tyr) + 31 Val-tRNA(Val) => 2074 H+ + 2074 phosphate + 1037 ADP + 1037 GDP + 36 tRNA(Ala) + 33 tRNA(Arg) + 23 tRNA(Asn) + 36 tRNA(Asp) + tRNA(Cys) + 16 tRNA(Gln) + 44 tRNA(Glu) + 37 tRNA(Gly) + 7 tRNA(His) + 42 tRNA(Ile) + 42 tRNA(Leu) + 26 tRNA(Lys) + 13 tRNA(Met) + 20 tRNA(Phe) + 27 tRNA(Pro) + 33 tRNA(Ser) + 31 tRNA(Thr) + tRNA(Trp) + 19 tRNA(Tyr) + 31 tRNA(Val) + YBR127C_peptide  (cytoplasm)

18080. r_YBR132C_peptide_translation
   2390 H2O + 1195 ATP + 1195 GTP + 42 Ala-tRNA(Ala) + 24 Arg-tRNA(Arg) + 25 Asn-tRNA(Asn) + 25 Asp-tRNA(Asp) + 14 Cys-tRNA(Cys) + 14 Gln-tRNA(Gln) + 28 Glu-tRNA(Glu) + 39 Gly-tRNA(Gly) + 11 His-tRNA(His) + 52 Ile-tRNA(Ile) + 57 Leu-tRNA(Leu) + 28 Lys-tRNA(Lys) + 12 Met-tRNA(Met) + 42 Phe-tRNA(Phe) + 26 Pro-tRNA(Pro) + 45 Ser-tRNA(Ser) + 29 Thr-tRNA(Thr) + 11 Trp-tRNA(Trp) + 31 Tyr-tRNA(Tyr) + 42 Val-tRNA(Val) => 2390 H+ + 2390 phosphate + 1195 ADP + 1195 GDP + 42 tRNA(Ala) + 24 tRNA(Arg) + 25 tRNA(Asn) + 25 tRNA(Asp) + 14 tRNA(Cys) + 14 tRNA(Gln) + 28 tRNA(Glu) + 39 tRNA(Gly) + 11 tRNA(His) + 52 tRNA(Ile) + 57 tRNA(Leu) + 28 tRNA(Lys) + 12 tRNA(Met) + 42 tRNA(Phe) + 26 tRNA(Pro) + 45 tRNA(Ser) + 29 tRNA(Thr) + 11 tRNA(Trp) + 31 tRNA(Tyr) + 42 tRNA(Val) + YBR132C_peptide  (cytoplasm)

18081. r_YBR145W_peptide_translation
   1410 H2O + 705 ATP + 705 GTP + 31 Ala-tRNA(Ala) + 9 Arg-tRNA(Arg) + 14 Asn-tRNA(Asn) + 15 Asp-tRNA(Asp) + 10 Cys-tRNA(Cys) + 10 Gln-tRNA(Gln) + 22 Glu-tRNA(Glu) + 40 Gly-tRNA(Gly) + 10 His-tRNA(His) + 26 Ile-tRNA(Ile) + 21 Leu-tRNA(Leu) + 22 Lys-tRNA(Lys) + 6 Met-tRNA(Met) + 13 Phe-tRNA(Phe) + 16 Pro-tRNA(Pro) + 19 Ser-tRNA(Ser) + 15 Thr-tRNA(Thr) + 5 Trp-tRNA(Trp) + 12 Tyr-tRNA(Tyr) + 36 Val-tRNA(Val) => 1410 H+ + 1410 phosphate + 705 ADP + 705 GDP + 31 tRNA(Ala) + 9 tRNA(Arg) + 14 tRNA(Asn) + 15 tRNA(Asp) + 10 tRNA(Cys) + 10 tRNA(Gln) + 22 tRNA(Glu) + 40 tRNA(Gly) + 10 tRNA(His) + 26 tRNA(Ile) + 21 tRNA(Leu) + 22 tRNA(Lys) + 6 tRNA(Met) + 13 tRNA(Phe) + 16 tRNA(Pro) + 19 tRNA(Ser) + 15 tRNA(Thr) + 5 tRNA(Trp) + 12 tRNA(Tyr) + 36 tRNA(Val) + YBR145W_peptide  (cytoplasm)

18082. r_YBR147W_peptide_translation
   1190 H2O + 595 ATP + 595 GTP + 16 Ala-tRNA(Ala) + 7 Arg-tRNA(Arg) + 16 Asn-tRNA(Asn) + 10 Asp-tRNA(Asp) + 6 Cys-tRNA(Cys) + 11 Gln-tRNA(Gln) + 16 Glu-tRNA(Glu) + 16 Gly-tRNA(Gly) + His-tRNA(His) + 33 Ile-tRNA(Ile) + 42 Leu-tRNA(Leu) + 16 Lys-tRNA(Lys) + 9 Met-tRNA(Met) + 19 Phe-tRNA(Phe) + 14 Pro-tRNA(Pro) + 23 Ser-tRNA(Ser) + 7 Thr-tRNA(Thr) + 5 Trp-tRNA(Trp) + 12 Tyr-tRNA(Tyr) + 18 Val-tRNA(Val) => 1190 H+ + 1190 phosphate + 595 ADP + 595 GDP + 16 tRNA(Ala) + 7 tRNA(Arg) + 16 tRNA(Asn) + 10 tRNA(Asp) + 6 tRNA(Cys) + 11 tRNA(Gln) + 16 tRNA(Glu) + 16 tRNA(Gly) + tRNA(His) + 33 tRNA(Ile) + 42 tRNA(Leu) + 16 tRNA(Lys) + 9 tRNA(Met) + 19 tRNA(Phe) + 14 tRNA(Pro) + 23 tRNA(Ser) + 7 tRNA(Thr) + 5 tRNA(Trp) + 12 tRNA(Tyr) + 18 tRNA(Val) + YBR147W_peptide  (cytoplasm)

18083. r_YBR149W_peptide_translation
   1382 H2O + 691 ATP + 691 GTP + 21 Ala-tRNA(Ala) + 13 Arg-tRNA(Arg) + 17 Asn-tRNA(Asn) + 19 Asp-tRNA(Asp) + 3 Cys-tRNA(Cys) + 7 Gln-tRNA(Gln) + 29 Glu-tRNA(Glu) + 19 Gly-tRNA(Gly) + 10 His-tRNA(His) + 24 Ile-tRNA(Ile) + 40 Leu-tRNA(Leu) + 26 Lys-tRNA(Lys) + 6 Met-tRNA(Met) + 12 Phe-tRNA(Phe) + 21 Pro-tRNA(Pro) + 20 Ser-tRNA(Ser) + 19 Thr-tRNA(Thr) + 4 Trp-tRNA(Trp) + 14 Tyr-tRNA(Tyr) + 21 Val-tRNA(Val) => 1382 H+ + 1382 phosphate + 691 ADP + 691 GDP + 21 tRNA(Ala) + 13 tRNA(Arg) + 17 tRNA(Asn) + 19 tRNA(Asp) + 3 tRNA(Cys) + 7 tRNA(Gln) + 29 tRNA(Glu) + 19 tRNA(Gly) + 10 tRNA(His) + 24 tRNA(Ile) + 40 tRNA(Leu) + 26 tRNA(Lys) + 6 tRNA(Met) + 12 tRNA(Phe) + 21 tRNA(Pro) + 20 tRNA(Ser) + 19 tRNA(Thr) + 4 tRNA(Trp) + 14 tRNA(Tyr) + 21 tRNA(Val) + YBR149W_peptide  (cytoplasm)

18084. r_YBR153W_peptide_translation
   982 H2O + 491 ATP + 491 GTP + 10 Ala-tRNA(Ala) + 10 Arg-tRNA(Arg) + 12 Asn-tRNA(Asn) + 15 Asp-tRNA(Asp) + 4 Cys-tRNA(Cys) + 10 Gln-tRNA(Gln) + 11 Glu-tRNA(Glu) + 16 Gly-tRNA(Gly) + 6 His-tRNA(His) + 20 Ile-tRNA(Ile) + 23 Leu-tRNA(Leu) + 14 Lys-tRNA(Lys) + 6 Met-tRNA(Met) + 7 Phe-tRNA(Phe) + 17 Pro-tRNA(Pro) + 16 Ser-tRNA(Ser) + 20 Thr-tRNA(Thr) + 5 Trp-tRNA(Trp) + 4 Tyr-tRNA(Tyr) + 19 Val-tRNA(Val) => 982 H+ + 982 phosphate + 491 ADP + 491 GDP + 10 tRNA(Ala) + 10 tRNA(Arg) + 12 tRNA(Asn) + 15 tRNA(Asp) + 4 tRNA(Cys) + 10 tRNA(Gln) + 11 tRNA(Glu) + 16 tRNA(Gly) + 6 tRNA(His) + 20 tRNA(Ile) + 23 tRNA(Leu) + 14 tRNA(Lys) + 6 tRNA(Met) + 7 tRNA(Phe) + 17 tRNA(Pro) + 16 tRNA(Ser) + 20 tRNA(Thr) + 5 tRNA(Trp) + 4 tRNA(Tyr) + 19 tRNA(Val) + YBR153W_peptide  (cytoplasm)

18085. r_YBR159W_peptide_translation
   1394 H2O + 697 ATP + 697 GTP + 24 Ala-tRNA(Ala) + 17 Arg-tRNA(Arg) + 14 Asn-tRNA(Asn) + 8 Asp-tRNA(Asp) + 5 Cys-tRNA(Cys) + 16 Gln-tRNA(Gln) + 21 Glu-tRNA(Glu) + 22 Gly-tRNA(Gly) + 5 His-tRNA(His) + 30 Ile-tRNA(Ile) + 38 Leu-tRNA(Leu) + 26 Lys-tRNA(Lys) + 8 Met-tRNA(Met) + 16 Phe-tRNA(Phe) + 10 Pro-tRNA(Pro) + 29 Ser-tRNA(Ser) + 23 Thr-tRNA(Thr) + 3 Trp-tRNA(Trp) + 10 Tyr-tRNA(Tyr) + 23 Val-tRNA(Val) => 1394 H+ + 1394 phosphate + 697 ADP + 697 GDP + 24 tRNA(Ala) + 17 tRNA(Arg) + 14 tRNA(Asn) + 8 tRNA(Asp) + 5 tRNA(Cys) + 16 tRNA(Gln) + 21 tRNA(Glu) + 22 tRNA(Gly) + 5 tRNA(His) + 30 tRNA(Ile) + 38 tRNA(Leu) + 26 tRNA(Lys) + 8 tRNA(Met) + 16 tRNA(Phe) + 10 tRNA(Pro) + 29 tRNA(Ser) + 23 tRNA(Thr) + 3 tRNA(Trp) + 10 tRNA(Tyr) + 23 tRNA(Val) + YBR159W_peptide  (cytoplasm)

18086. r_YBR161W_peptide_translation
   1510 H2O + 755 ATP + 755 GTP + 11 Ala-tRNA(Ala) + 17 Arg-tRNA(Arg) + 20 Asn-tRNA(Asn) + 24 Asp-tRNA(Asp) + 5 Cys-tRNA(Cys) + 9 Gln-tRNA(Gln) + 15 Glu-tRNA(Glu) + 17 Gly-tRNA(Gly) + 12 His-tRNA(His) + 32 Ile-tRNA(Ile) + 33 Leu-tRNA(Leu) + 33 Lys-tRNA(Lys) + 8 Met-tRNA(Met) + 24 Phe-tRNA(Phe) + 20 Pro-tRNA(Pro) + 27 Ser-tRNA(Ser) + 25 Thr-tRNA(Thr) + 10 Trp-tRNA(Trp) + 23 Tyr-tRNA(Tyr) + 12 Val-tRNA(Val) => 1510 H+ + 1510 phosphate + 755 ADP + 755 GDP + 11 tRNA(Ala) + 17 tRNA(Arg) + 20 tRNA(Asn) + 24 tRNA(Asp) + 5 tRNA(Cys) + 9 tRNA(Gln) + 15 tRNA(Glu) + 17 tRNA(Gly) + 12 tRNA(His) + 32 tRNA(Ile) + 33 tRNA(Leu) + 33 tRNA(Lys) + 8 tRNA(Met) + 24 tRNA(Phe) + 20 tRNA(Pro) + 27 tRNA(Ser) + 25 tRNA(Thr) + 10 tRNA(Trp) + 23 tRNA(Tyr) + 12 tRNA(Val) + YBR161W_peptide  (cytoplasm)

18087. r_YBR166C_peptide_translation
   1814 H2O + 907 ATP + 907 GTP + 29 Ala-tRNA(Ala) + 9 Arg-tRNA(Arg) + 20 Asn-tRNA(Asn) + 23 Asp-tRNA(Asp) + 7 Cys-tRNA(Cys) + 17 Gln-tRNA(Gln) + 29 Glu-tRNA(Glu) + 25 Gly-tRNA(Gly) + 13 His-tRNA(His) + 37 Ile-tRNA(Ile) + 43 Leu-tRNA(Leu) + 37 Lys-tRNA(Lys) + 9 Met-tRNA(Met) + 20 Phe-tRNA(Phe) + 15 Pro-tRNA(Pro) + 42 Ser-tRNA(Ser) + 22 Thr-tRNA(Thr) + 8 Trp-tRNA(Trp) + 20 Tyr-tRNA(Tyr) + 28 Val-tRNA(Val) => 1814 H+ + 1814 phosphate + 907 ADP + 907 GDP + 29 tRNA(Ala) + 9 tRNA(Arg) + 20 tRNA(Asn) + 23 tRNA(Asp) + 7 tRNA(Cys) + 17 tRNA(Gln) + 29 tRNA(Glu) + 25 tRNA(Gly) + 13 tRNA(His) + 37 tRNA(Ile) + 43 tRNA(Leu) + 37 tRNA(Lys) + 9 tRNA(Met) + 20 tRNA(Phe) + 15 tRNA(Pro) + 42 tRNA(Ser) + 22 tRNA(Thr) + 8 tRNA(Trp) + 20 tRNA(Tyr) + 28 tRNA(Val) + YBR166C_peptide  (cytoplasm)

18088. r_YBR176W_peptide_translation
   1254 H2O + 627 ATP + 627 GTP + 16 Ala-tRNA(Ala) + 7 Arg-tRNA(Arg) + 12 Asn-tRNA(Asn) + 15 Asp-tRNA(Asp) + 7 Cys-tRNA(Cys) + 13 Gln-tRNA(Gln) + 15 Glu-tRNA(Glu) + 23 Gly-tRNA(Gly) + 5 His-tRNA(His) + 21 Ile-tRNA(Ile) + 26 Leu-tRNA(Leu) + 26 Lys-tRNA(Lys) + 15 Met-tRNA(Met) + 13 Phe-tRNA(Phe) + 8 Pro-tRNA(Pro) + 29 Ser-tRNA(Ser) + 24 Thr-tRNA(Thr) + 3 Trp-tRNA(Trp) + 10 Tyr-tRNA(Tyr) + 25 Val-tRNA(Val) => 1254 H+ + 1254 phosphate + 627 ADP + 627 GDP + 16 tRNA(Ala) + 7 tRNA(Arg) + 12 tRNA(Asn) + 15 tRNA(Asp) + 7 tRNA(Cys) + 13 tRNA(Gln) + 15 tRNA(Glu) + 23 tRNA(Gly) + 5 tRNA(His) + 21 tRNA(Ile) + 26 tRNA(Leu) + 26 tRNA(Lys) + 15 tRNA(Met) + 13 tRNA(Phe) + 8 tRNA(Pro) + 29 tRNA(Ser) + 24 tRNA(Thr) + 3 tRNA(Trp) + 10 tRNA(Tyr) + 25 tRNA(Val) + YBR176W_peptide  (cytoplasm)

18089. r_YBR180W_peptide_translation
   2294 H2O + 1147 ATP + 1147 GTP + 43 Ala-tRNA(Ala) + 21 Arg-tRNA(Arg) + 23 Asn-tRNA(Asn) + 20 Asp-tRNA(Asp) + 8 Cys-tRNA(Cys) + 15 Gln-tRNA(Gln) + 20 Glu-tRNA(Glu) + 44 Gly-tRNA(Gly) + 12 His-tRNA(His) + 49 Ile-tRNA(Ile) + 59 Leu-tRNA(Leu) + 28 Lys-tRNA(Lys) + 17 Met-tRNA(Met) + 41 Phe-tRNA(Phe) + 30 Pro-tRNA(Pro) + 50 Ser-tRNA(Ser) + 30 Thr-tRNA(Thr) + 10 Trp-tRNA(Trp) + 20 Tyr-tRNA(Tyr) + 33 Val-tRNA(Val) => 2294 H+ + 2294 phosphate + 1147 ADP + 1147 GDP + 43 tRNA(Ala) + 21 tRNA(Arg) + 23 tRNA(Asn) + 20 tRNA(Asp) + 8 tRNA(Cys) + 15 tRNA(Gln) + 20 tRNA(Glu) + 44 tRNA(Gly) + 12 tRNA(His) + 49 tRNA(Ile) + 59 tRNA(Leu) + 28 tRNA(Lys) + 17 tRNA(Met) + 41 tRNA(Phe) + 30 tRNA(Pro) + 50 tRNA(Ser) + 30 tRNA(Thr) + 10 tRNA(Trp) + 20 tRNA(Tyr) + 33 tRNA(Val) + YBR180W_peptide  (cytoplasm)

18090. r_YBR183W_peptide_translation
   1270 H2O + 635 ATP + 635 GTP + 16 Ala-tRNA(Ala) + 11 Arg-tRNA(Arg) + 11 Asn-tRNA(Asn) + 7 Asp-tRNA(Asp) + 5 Cys-tRNA(Cys) + 6 Gln-tRNA(Gln) + 17 Glu-tRNA(Glu) + 21 Gly-tRNA(Gly) + 9 His-tRNA(His) + 28 Ile-tRNA(Ile) + 38 Leu-tRNA(Leu) + 16 Lys-tRNA(Lys) + 7 Met-tRNA(Met) + 15 Phe-tRNA(Phe) + 12 Pro-tRNA(Pro) + 22 Ser-tRNA(Ser) + 16 Thr-tRNA(Thr) + 13 Trp-tRNA(Trp) + 20 Tyr-tRNA(Tyr) + 27 Val-tRNA(Val) => 1270 H+ + 1270 phosphate + 635 ADP + 635 GDP + 16 tRNA(Ala) + 11 tRNA(Arg) + 11 tRNA(Asn) + 7 tRNA(Asp) + 5 tRNA(Cys) + 6 tRNA(Gln) + 17 tRNA(Glu) + 21 tRNA(Gly) + 9 tRNA(His) + 28 tRNA(Ile) + 38 tRNA(Leu) + 16 tRNA(Lys) + 7 tRNA(Met) + 15 tRNA(Phe) + 12 tRNA(Pro) + 22 tRNA(Ser) + 16 tRNA(Thr) + 13 tRNA(Trp) + 20 tRNA(Tyr) + 27 tRNA(Val) + YBR183W_peptide  (cytoplasm)

18091. r_YBR192W_peptide_translation
   1514 H2O + 757 ATP + 757 GTP + 26 Ala-tRNA(Ala) + 16 Arg-tRNA(Arg) + 15 Asn-tRNA(Asn) + 7 Asp-tRNA(Asp) + 3 Cys-tRNA(Cys) + 15 Gln-tRNA(Gln) + 25 Glu-tRNA(Glu) + 32 Gly-tRNA(Gly) + 6 His-tRNA(His) + 27 Ile-tRNA(Ile) + 29 Leu-tRNA(Leu) + 34 Lys-tRNA(Lys) + 10 Met-tRNA(Met) + 15 Phe-tRNA(Phe) + 15 Pro-tRNA(Pro) + 29 Ser-tRNA(Ser) + 27 Thr-tRNA(Thr) + 8 Trp-tRNA(Trp) + 15 Tyr-tRNA(Tyr) + 24 Val-tRNA(Val) => 1514 H+ + 1514 phosphate + 757 ADP + 757 GDP + 26 tRNA(Ala) + 16 tRNA(Arg) + 15 tRNA(Asn) + 7 tRNA(Asp) + 3 tRNA(Cys) + 15 tRNA(Gln) + 25 tRNA(Glu) + 32 tRNA(Gly) + 6 tRNA(His) + 27 tRNA(Ile) + 29 tRNA(Leu) + 34 tRNA(Lys) + 10 tRNA(Met) + 15 tRNA(Phe) + 15 tRNA(Pro) + 29 tRNA(Ser) + 27 tRNA(Thr) + 8 tRNA(Trp) + 15 tRNA(Tyr) + 24 tRNA(Val) + YBR192W_peptide  (cytoplasm)

18092. r_YBR196C_peptide_translation
   2222 H2O + 1111 ATP + 1111 GTP + 48 Ala-tRNA(Ala) + 10 Arg-tRNA(Arg) + 37 Asn-tRNA(Asn) + 25 Asp-tRNA(Asp) + 20 Gln-tRNA(Gln) + 35 Glu-tRNA(Glu) + 41 Gly-tRNA(Gly) + 18 His-tRNA(His) + 30 Ile-tRNA(Ile) + 47 Leu-tRNA(Leu) + 40 Lys-tRNA(Lys) + 11 Met-tRNA(Met) + 34 Phe-tRNA(Phe) + 16 Pro-tRNA(Pro) + 38 Ser-tRNA(Ser) + 42 Thr-tRNA(Thr) + 9 Trp-tRNA(Trp) + 16 Tyr-tRNA(Tyr) + 38 Val-tRNA(Val) => 2222 H+ + 2222 phosphate + 1111 ADP + 1111 GDP + 48 tRNA(Ala) + 10 tRNA(Arg) + 37 tRNA(Asn) + 25 tRNA(Asp) + 20 tRNA(Gln) + 35 tRNA(Glu) + 41 tRNA(Gly) + 18 tRNA(His) + 30 tRNA(Ile) + 47 tRNA(Leu) + 40 tRNA(Lys) + 11 tRNA(Met) + 34 tRNA(Phe) + 16 tRNA(Pro) + 38 tRNA(Ser) + 42 tRNA(Thr) + 9 tRNA(Trp) + 16 tRNA(Tyr) + 38 tRNA(Val) + YBR196C_peptide  (cytoplasm)

18093. r_YBR199W_peptide_translation
   1862 H2O + 931 ATP + 931 GTP + 19 Ala-tRNA(Ala) + 17 Arg-tRNA(Arg) + 31 Asn-tRNA(Asn) + 36 Asp-tRNA(Asp) + 8 Cys-tRNA(Cys) + 15 Gln-tRNA(Gln) + 41 Glu-tRNA(Glu) + 17 Gly-tRNA(Gly) + 11 His-tRNA(His) + 24 Ile-tRNA(Ile) + 40 Leu-tRNA(Leu) + 29 Lys-tRNA(Lys) + 12 Met-tRNA(Met) + 24 Phe-tRNA(Phe) + 22 Pro-tRNA(Pro) + 34 Ser-tRNA(Ser) + 21 Thr-tRNA(Thr) + 9 Trp-tRNA(Trp) + 32 Tyr-tRNA(Tyr) + 23 Val-tRNA(Val) => 1862 H+ + 1862 phosphate + 931 ADP + 931 GDP + 19 tRNA(Ala) + 17 tRNA(Arg) + 31 tRNA(Asn) + 36 tRNA(Asp) + 8 tRNA(Cys) + 15 tRNA(Gln) + 41 tRNA(Glu) + 17 tRNA(Gly) + 11 tRNA(His) + 24 tRNA(Ile) + 40 tRNA(Leu) + 29 tRNA(Lys) + 12 tRNA(Met) + 24 tRNA(Phe) + 22 tRNA(Pro) + 34 tRNA(Ser) + 21 tRNA(Thr) + 9 tRNA(Trp) + 32 tRNA(Tyr) + 23 tRNA(Val) + YBR199W_peptide  (cytoplasm)

18094. r_YBR204C_peptide_translation
   1506 H2O + 753 ATP + 753 GTP + 18 Ala-tRNA(Ala) + 14 Arg-tRNA(Arg) + 22 Asn-tRNA(Asn) + 24 Asp-tRNA(Asp) + 9 Cys-tRNA(Cys) + 18 Gln-tRNA(Gln) + 25 Glu-tRNA(Glu) + 18 Gly-tRNA(Gly) + 10 His-tRNA(His) + 23 Ile-tRNA(Ile) + 40 Leu-tRNA(Leu) + 30 Lys-tRNA(Lys) + 7 Met-tRNA(Met) + 23 Phe-tRNA(Phe) + 15 Pro-tRNA(Pro) + 19 Ser-tRNA(Ser) + 14 Thr-tRNA(Thr) + 8 Trp-tRNA(Trp) + 10 Tyr-tRNA(Tyr) + 29 Val-tRNA(Val) => 1506 H+ + 1506 phosphate + 753 ADP + 753 GDP + 18 tRNA(Ala) + 14 tRNA(Arg) + 22 tRNA(Asn) + 24 tRNA(Asp) + 9 tRNA(Cys) + 18 tRNA(Gln) + 25 tRNA(Glu) + 18 tRNA(Gly) + 10 tRNA(His) + 23 tRNA(Ile) + 40 tRNA(Leu) + 30 tRNA(Lys) + 7 tRNA(Met) + 23 tRNA(Phe) + 15 tRNA(Pro) + 19 tRNA(Ser) + 14 tRNA(Thr) + 8 tRNA(Trp) + 10 tRNA(Tyr) + 29 tRNA(Val) + YBR204C_peptide  (cytoplasm)

18095. r_YBR205W_peptide_translation
   1622 H2O + 811 ATP + 811 GTP + 12 Ala-tRNA(Ala) + 20 Arg-tRNA(Arg) + 15 Asn-tRNA(Asn) + 30 Asp-tRNA(Asp) + 7 Cys-tRNA(Cys) + 8 Gln-tRNA(Gln) + 18 Glu-tRNA(Glu) + 22 Gly-tRNA(Gly) + 14 His-tRNA(His) + 27 Ile-tRNA(Ile) + 29 Leu-tRNA(Leu) + 36 Lys-tRNA(Lys) + 10 Met-tRNA(Met) + 34 Phe-tRNA(Phe) + 20 Pro-tRNA(Pro) + 35 Ser-tRNA(Ser) + 18 Thr-tRNA(Thr) + 11 Trp-tRNA(Trp) + 19 Tyr-tRNA(Tyr) + 20 Val-tRNA(Val) => 1622 H+ + 1622 phosphate + 811 ADP + 811 GDP + 12 tRNA(Ala) + 20 tRNA(Arg) + 15 tRNA(Asn) + 30 tRNA(Asp) + 7 tRNA(Cys) + 8 tRNA(Gln) + 18 tRNA(Glu) + 22 tRNA(Gly) + 14 tRNA(His) + 27 tRNA(Ile) + 29 tRNA(Leu) + 36 tRNA(Lys) + 10 tRNA(Met) + 34 tRNA(Phe) + 20 tRNA(Pro) + 35 tRNA(Ser) + 18 tRNA(Thr) + 11 tRNA(Trp) + 19 tRNA(Tyr) + 20 tRNA(Val) + YBR205W_peptide  (cytoplasm)

18096. r_YBR208C_peptide_translation
   7346 H2O + 3673 ATP + 3673 GTP + 127 Ala-tRNA(Ala) + 74 Arg-tRNA(Arg) + 82 Asn-tRNA(Asn) + 97 Asp-tRNA(Asp) + 31 Cys-tRNA(Cys) + 60 Gln-tRNA(Gln) + 127 Glu-tRNA(Glu) + 144 Gly-tRNA(Gly) + 23 His-tRNA(His) + 127 Ile-tRNA(Ile) + 156 Leu-tRNA(Leu) + 117 Lys-tRNA(Lys) + 27 Met-tRNA(Met) + 72 Phe-tRNA(Phe) + 102 Pro-tRNA(Pro) + 144 Ser-tRNA(Ser) + 95 Thr-tRNA(Thr) + 22 Trp-tRNA(Trp) + 65 Tyr-tRNA(Tyr) + 144 Val-tRNA(Val) => 7346 H+ + 7346 phosphate + 3673 ADP + 3673 GDP + 127 tRNA(Ala) + 74 tRNA(Arg) + 82 tRNA(Asn) + 97 tRNA(Asp) + 31 tRNA(Cys) + 60 tRNA(Gln) + 127 tRNA(Glu) + 144 tRNA(Gly) + 23 tRNA(His) + 127 tRNA(Ile) + 156 tRNA(Leu) + 117 tRNA(Lys) + 27 tRNA(Met) + 72 tRNA(Phe) + 102 tRNA(Pro) + 144 tRNA(Ser) + 95 tRNA(Thr) + 22 tRNA(Trp) + 65 tRNA(Tyr) + 144 tRNA(Val) + YBR208C_peptide  (cytoplasm)

18097. r_YBR213W_peptide_translation
   1102 H2O + 551 ATP + 551 GTP + 11 Ala-tRNA(Ala) + 19 Arg-tRNA(Arg) + 11 Asn-tRNA(Asn) + 26 Asp-tRNA(Asp) + 8 Cys-tRNA(Cys) + 12 Gln-tRNA(Gln) + 17 Glu-tRNA(Glu) + 15 Gly-tRNA(Gly) + 6 His-tRNA(His) + 20 Ile-tRNA(Ile) + 35 Leu-tRNA(Leu) + 20 Lys-tRNA(Lys) + 6 Met-tRNA(Met) + 13 Phe-tRNA(Phe) + 13 Pro-tRNA(Pro) + 11 Ser-tRNA(Ser) + 8 Thr-tRNA(Thr) + 3 Trp-tRNA(Trp) + 10 Tyr-tRNA(Tyr) + 11 Val-tRNA(Val) => 1102 H+ + 1102 phosphate + 551 ADP + 551 GDP + 11 tRNA(Ala) + 19 tRNA(Arg) + 11 tRNA(Asn) + 26 tRNA(Asp) + 8 tRNA(Cys) + 12 tRNA(Gln) + 17 tRNA(Glu) + 15 tRNA(Gly) + 6 tRNA(His) + 20 tRNA(Ile) + 35 tRNA(Leu) + 20 tRNA(Lys) + 6 tRNA(Met) + 13 tRNA(Phe) + 13 tRNA(Pro) + 11 tRNA(Ser) + 8 tRNA(Thr) + 3 tRNA(Trp) + 10 tRNA(Tyr) + 11 tRNA(Val) + YBR213W_peptide  (cytoplasm)

18098. r_YBR218C_peptide_translation
   4726 H2O + 2363 ATP + 2363 GTP + 102 Ala-tRNA(Ala) + 65 Arg-tRNA(Arg) + 46 Asn-tRNA(Asn) + 75 Asp-tRNA(Asp) + 12 Cys-tRNA(Cys) + 48 Gln-tRNA(Gln) + 75 Glu-tRNA(Glu) + 90 Gly-tRNA(Gly) + 30 His-tRNA(His) + 73 Ile-tRNA(Ile) + 109 Leu-tRNA(Leu) + 69 Lys-tRNA(Lys) + 26 Met-tRNA(Met) + 43 Phe-tRNA(Phe) + 55 Pro-tRNA(Pro) + 65 Ser-tRNA(Ser) + 62 Thr-tRNA(Thr) + 8 Trp-tRNA(Trp) + 32 Tyr-tRNA(Tyr) + 96 Val-tRNA(Val) => 4726 H+ + 4726 phosphate + 2363 ADP + 2363 GDP + 102 tRNA(Ala) + 65 tRNA(Arg) + 46 tRNA(Asn) + 75 tRNA(Asp) + 12 tRNA(Cys) + 48 tRNA(Gln) + 75 tRNA(Glu) + 90 tRNA(Gly) + 30 tRNA(His) + 73 tRNA(Ile) + 109 tRNA(Leu) + 69 tRNA(Lys) + 26 tRNA(Met) + 43 tRNA(Phe) + 55 tRNA(Pro) + 65 tRNA(Ser) + 62 tRNA(Thr) + 8 tRNA(Trp) + 32 tRNA(Tyr) + 96 tRNA(Val) + YBR218C_peptide  (cytoplasm)

18099. r_YBR221C_peptide_translation
   1470 H2O + 735 ATP + 735 GTP + 40 Ala-tRNA(Ala) + 19 Arg-tRNA(Arg) + 11 Asn-tRNA(Asn) + 17 Asp-tRNA(Asp) + Cys-tRNA(Cys) + 10 Gln-tRNA(Gln) + 30 Glu-tRNA(Glu) + 23 Gly-tRNA(Gly) + 4 His-tRNA(His) + 20 Ile-tRNA(Ile) + 28 Leu-tRNA(Leu) + 19 Lys-tRNA(Lys) + 9 Met-tRNA(Met) + 20 Phe-tRNA(Phe) + 20 Pro-tRNA(Pro) + 27 Ser-tRNA(Ser) + 23 Thr-tRNA(Thr) + Trp-tRNA(Trp) + 12 Tyr-tRNA(Tyr) + 33 Val-tRNA(Val) => 1470 H+ + 1470 phosphate + 735 ADP + 735 GDP + 40 tRNA(Ala) + 19 tRNA(Arg) + 11 tRNA(Asn) + 17 tRNA(Asp) + tRNA(Cys) + 10 tRNA(Gln) + 30 tRNA(Glu) + 23 tRNA(Gly) + 4 tRNA(His) + 20 tRNA(Ile) + 28 tRNA(Leu) + 19 tRNA(Lys) + 9 tRNA(Met) + 20 tRNA(Phe) + 20 tRNA(Pro) + 27 tRNA(Ser) + 23 tRNA(Thr) + tRNA(Trp) + 12 tRNA(Tyr) + 33 tRNA(Val) + YBR221C_peptide  (cytoplasm)

18100. r_YBR222C_peptide_translation
   2178 H2O + 1089 ATP + 1089 GTP + 35 Ala-tRNA(Ala) + 22 Arg-tRNA(Arg) + 35 Asn-tRNA(Asn) + 24 Asp-tRNA(Asp) + 5 Cys-tRNA(Cys) + 13 Gln-tRNA(Gln) + 25 Glu-tRNA(Glu) + 32 Gly-tRNA(Gly) + 12 His-tRNA(His) + 29 Ile-tRNA(Ile) + 43 Leu-tRNA(Leu) + 40 Lys-tRNA(Lys) + 15 Met-tRNA(Met) + 35 Phe-tRNA(Phe) + 35 Pro-tRNA(Pro) + 36 Ser-tRNA(Ser) + 41 Thr-tRNA(Thr) + 2 Trp-tRNA(Trp) + 18 Tyr-tRNA(Tyr) + 47 Val-tRNA(Val) => 2178 H+ + 2178 phosphate + 1089 ADP + 1089 GDP + 35 tRNA(Ala) + 22 tRNA(Arg) + 35 tRNA(Asn) + 24 tRNA(Asp) + 5 tRNA(Cys) + 13 tRNA(Gln) + 25 tRNA(Glu) + 32 tRNA(Gly) + 12 tRNA(His) + 29 tRNA(Ile) + 43 tRNA(Leu) + 40 tRNA(Lys) + 15 tRNA(Met) + 35 tRNA(Phe) + 35 tRNA(Pro) + 36 tRNA(Ser) + 41 tRNA(Thr) + 2 tRNA(Trp) + 18 tRNA(Tyr) + 47 tRNA(Val) + YBR222C_peptide  (cytoplasm)

18101. r_YBR229C_peptide_translation
   3822 H2O + 1911 ATP + 1911 GTP + 44 Ala-tRNA(Ala) + 34 Arg-tRNA(Arg) + 64 Asn-tRNA(Asn) + 61 Asp-tRNA(Asp) + 6 Cys-tRNA(Cys) + 26 Gln-tRNA(Gln) + 56 Glu-tRNA(Glu) + 42 Gly-tRNA(Gly) + 35 His-tRNA(His) + 77 Ile-tRNA(Ile) + 76 Leu-tRNA(Leu) + 57 Lys-tRNA(Lys) + 25 Met-tRNA(Met) + 64 Phe-tRNA(Phe) + 50 Pro-tRNA(Pro) + 73 Ser-tRNA(Ser) + 58 Thr-tRNA(Thr) + 20 Trp-tRNA(Trp) + 39 Tyr-tRNA(Tyr) + 48 Val-tRNA(Val) => 3822 H+ + 3822 phosphate + 1911 ADP + 1911 GDP + 44 tRNA(Ala) + 34 tRNA(Arg) + 64 tRNA(Asn) + 61 tRNA(Asp) + 6 tRNA(Cys) + 26 tRNA(Gln) + 56 tRNA(Glu) + 42 tRNA(Gly) + 35 tRNA(His) + 77 tRNA(Ile) + 76 tRNA(Leu) + 57 tRNA(Lys) + 25 tRNA(Met) + 64 tRNA(Phe) + 50 tRNA(Pro) + 73 tRNA(Ser) + 58 tRNA(Thr) + 20 tRNA(Trp) + 39 tRNA(Tyr) + 48 tRNA(Val) + YBR229C_peptide  (cytoplasm)

18102. r_YBR235W_peptide_translation
   4486 H2O + 2243 ATP + 2243 GTP + 64 Ala-tRNA(Ala) + 44 Arg-tRNA(Arg) + 52 Asn-tRNA(Asn) + 49 Asp-tRNA(Asp) + 16 Cys-tRNA(Cys) + 48 Gln-tRNA(Gln) + 39 Glu-tRNA(Glu) + 75 Gly-tRNA(Gly) + 17 His-tRNA(His) + 83 Ile-tRNA(Ile) + 127 Leu-tRNA(Leu) + 56 Lys-tRNA(Lys) + 28 Met-tRNA(Met) + 62 Phe-tRNA(Phe) + 57 Pro-tRNA(Pro) + 99 Ser-tRNA(Ser) + 82 Thr-tRNA(Thr) + 15 Trp-tRNA(Trp) + 31 Tyr-tRNA(Tyr) + 77 Val-tRNA(Val) => 4486 H+ + 4486 phosphate + 2243 ADP + 2243 GDP + 64 tRNA(Ala) + 44 tRNA(Arg) + 52 tRNA(Asn) + 49 tRNA(Asp) + 16 tRNA(Cys) + 48 tRNA(Gln) + 39 tRNA(Glu) + 75 tRNA(Gly) + 17 tRNA(His) + 83 tRNA(Ile) + 127 tRNA(Leu) + 56 tRNA(Lys) + 28 tRNA(Met) + 62 tRNA(Phe) + 57 tRNA(Pro) + 99 tRNA(Ser) + 82 tRNA(Thr) + 15 tRNA(Trp) + 31 tRNA(Tyr) + 77 tRNA(Val) + YBR235W_peptide  (cytoplasm)

18103. r_YBR241C_peptide_translation
   1958 H2O + 979 ATP + 979 GTP + 44 Ala-tRNA(Ala) + 16 Arg-tRNA(Arg) + 16 Asn-tRNA(Asn) + 12 Asp-tRNA(Asp) + 8 Cys-tRNA(Cys) + 19 Gln-tRNA(Gln) + 19 Glu-tRNA(Glu) + 42 Gly-tRNA(Gly) + 9 His-tRNA(His) + 41 Ile-tRNA(Ile) + 51 Leu-tRNA(Leu) + 14 Lys-tRNA(Lys) + 13 Met-tRNA(Met) + 25 Phe-tRNA(Phe) + 19 Pro-tRNA(Pro) + 42 Ser-tRNA(Ser) + 31 Thr-tRNA(Thr) + 11 Trp-tRNA(Trp) + 24 Tyr-tRNA(Tyr) + 33 Val-tRNA(Val) => 1958 H+ + 1958 phosphate + 979 ADP + 979 GDP + 44 tRNA(Ala) + 16 tRNA(Arg) + 16 tRNA(Asn) + 12 tRNA(Asp) + 8 tRNA(Cys) + 19 tRNA(Gln) + 19 tRNA(Glu) + 42 tRNA(Gly) + 9 tRNA(His) + 41 tRNA(Ile) + 51 tRNA(Leu) + 14 tRNA(Lys) + 13 tRNA(Met) + 25 tRNA(Phe) + 19 tRNA(Pro) + 42 tRNA(Ser) + 31 tRNA(Thr) + 11 tRNA(Trp) + 24 tRNA(Tyr) + 33 tRNA(Val) + YBR241C_peptide  (cytoplasm)

18104. r_YBR243C_peptide_translation
   1798 H2O + 899 ATP + 899 GTP + 29 Ala-tRNA(Ala) + 16 Arg-tRNA(Arg) + 18 Asn-tRNA(Asn) + 18 Asp-tRNA(Asp) + 10 Cys-tRNA(Cys) + 5 Gln-tRNA(Gln) + 13 Glu-tRNA(Glu) + 32 Gly-tRNA(Gly) + 10 His-tRNA(His) + 41 Ile-tRNA(Ile) + 65 Leu-tRNA(Leu) + 21 Lys-tRNA(Lys) + 16 Met-tRNA(Met) + 31 Phe-tRNA(Phe) + 25 Pro-tRNA(Pro) + 24 Ser-tRNA(Ser) + 17 Thr-tRNA(Thr) + 8 Trp-tRNA(Trp) + 19 Tyr-tRNA(Tyr) + 31 Val-tRNA(Val) => 1798 H+ + 1798 phosphate + 899 ADP + 899 GDP + 29 tRNA(Ala) + 16 tRNA(Arg) + 18 tRNA(Asn) + 18 tRNA(Asp) + 10 tRNA(Cys) + 5 tRNA(Gln) + 13 tRNA(Glu) + 32 tRNA(Gly) + 10 tRNA(His) + 41 tRNA(Ile) + 65 tRNA(Leu) + 21 tRNA(Lys) + 16 tRNA(Met) + 31 tRNA(Phe) + 25 tRNA(Pro) + 24 tRNA(Ser) + 17 tRNA(Thr) + 8 tRNA(Trp) + 19 tRNA(Tyr) + 31 tRNA(Val) + YBR243C_peptide  (cytoplasm)

18105. r_YBR244W_peptide_translation
   654 H2O + 327 ATP + 327 GTP + 3 Ala-tRNA(Ala) + Arg-tRNA(Arg) + 8 Asn-tRNA(Asn) + 9 Asp-tRNA(Asp) + 4 Cys-tRNA(Cys) + 11 Gln-tRNA(Gln) + 10 Glu-tRNA(Glu) + 13 Gly-tRNA(Gly) + 7 Ile-tRNA(Ile) + 15 Leu-tRNA(Leu) + 22 Lys-tRNA(Lys) + 3 Met-tRNA(Met) + 13 Phe-tRNA(Phe) + 5 Pro-tRNA(Pro) + 14 Ser-tRNA(Ser) + 6 Thr-tRNA(Thr) + Trp-tRNA(Trp) + 7 Tyr-tRNA(Tyr) + 11 Val-tRNA(Val) => 654 H+ + 654 phosphate + 327 ADP + 327 GDP + 3 tRNA(Ala) + tRNA(Arg) + 8 tRNA(Asn) + 9 tRNA(Asp) + 4 tRNA(Cys) + 11 tRNA(Gln) + 10 tRNA(Glu) + 13 tRNA(Gly) + 7 tRNA(Ile) + 15 tRNA(Leu) + 22 tRNA(Lys) + 3 tRNA(Met) + 13 tRNA(Phe) + 5 tRNA(Pro) + 14 tRNA(Ser) + 6 tRNA(Thr) + tRNA(Trp) + 7 tRNA(Tyr) + 11 tRNA(Val) + YBR244W_peptide  (cytoplasm)

18106. r_YBR248C_peptide_translation
   2214 H2O + 1107 ATP + 1107 GTP + 37 Ala-tRNA(Ala) + 20 Arg-tRNA(Arg) + 30 Asn-tRNA(Asn) + 34 Asp-tRNA(Asp) + 9 Cys-tRNA(Cys) + 16 Gln-tRNA(Gln) + 43 Glu-tRNA(Glu) + 50 Gly-tRNA(Gly) + 9 His-tRNA(His) + 33 Ile-tRNA(Ile) + 44 Leu-tRNA(Leu) + 43 Lys-tRNA(Lys) + 7 Met-tRNA(Met) + 24 Phe-tRNA(Phe) + 25 Pro-tRNA(Pro) + 34 Ser-tRNA(Ser) + 22 Thr-tRNA(Thr) + 4 Trp-tRNA(Trp) + 25 Tyr-tRNA(Tyr) + 44 Val-tRNA(Val) => 2214 H+ + 2214 phosphate + 1107 ADP + 1107 GDP + 37 tRNA(Ala) + 20 tRNA(Arg) + 30 tRNA(Asn) + 34 tRNA(Asp) + 9 tRNA(Cys) + 16 tRNA(Gln) + 43 tRNA(Glu) + 50 tRNA(Gly) + 9 tRNA(His) + 33 tRNA(Ile) + 44 tRNA(Leu) + 43 tRNA(Lys) + 7 tRNA(Met) + 24 tRNA(Phe) + 25 tRNA(Pro) + 34 tRNA(Ser) + 22 tRNA(Thr) + 4 tRNA(Trp) + 25 tRNA(Tyr) + 44 tRNA(Val) + YBR248C_peptide  (cytoplasm)

18107. r_YBR249C_peptide_translation
   1486 H2O + 743 ATP + 743 GTP + 37 Ala-tRNA(Ala) + 17 Arg-tRNA(Arg) + 24 Asn-tRNA(Asn) + 20 Asp-tRNA(Asp) + 5 Cys-tRNA(Cys) + 14 Gln-tRNA(Gln) + 22 Glu-tRNA(Glu) + 35 Gly-tRNA(Gly) + 8 His-tRNA(His) + 25 Ile-tRNA(Ile) + 31 Leu-tRNA(Leu) + 23 Lys-tRNA(Lys) + 9 Met-tRNA(Met) + 9 Phe-tRNA(Phe) + 15 Pro-tRNA(Pro) + 21 Ser-tRNA(Ser) + 22 Thr-tRNA(Thr) + 2 Trp-tRNA(Trp) + 7 Tyr-tRNA(Tyr) + 25 Val-tRNA(Val) => 1486 H+ + 1486 phosphate + 743 ADP + 743 GDP + 37 tRNA(Ala) + 17 tRNA(Arg) + 24 tRNA(Asn) + 20 tRNA(Asp) + 5 tRNA(Cys) + 14 tRNA(Gln) + 22 tRNA(Glu) + 35 tRNA(Gly) + 8 tRNA(His) + 25 tRNA(Ile) + 31 tRNA(Leu) + 23 tRNA(Lys) + 9 tRNA(Met) + 9 tRNA(Phe) + 15 tRNA(Pro) + 21 tRNA(Ser) + 22 tRNA(Thr) + 2 tRNA(Trp) + 7 tRNA(Tyr) + 25 tRNA(Val) + YBR249C_peptide  (cytoplasm)

18108. r_YBR252W_peptide_translation
   594 H2O + 297 ATP + 297 GTP + 16 Ala-tRNA(Ala) + 7 Arg-tRNA(Arg) + 3 Asn-tRNA(Asn) + 11 Asp-tRNA(Asp) + 7 Gln-tRNA(Gln) + 4 Glu-tRNA(Glu) + 17 Gly-tRNA(Gly) + His-tRNA(His) + 11 Ile-tRNA(Ile) + 7 Leu-tRNA(Leu) + 8 Lys-tRNA(Lys) + 4 Met-tRNA(Met) + 4 Phe-tRNA(Phe) + 4 Pro-tRNA(Pro) + 12 Ser-tRNA(Ser) + 12 Thr-tRNA(Thr) + 4 Tyr-tRNA(Tyr) + 16 Val-tRNA(Val) => 594 H+ + 594 phosphate + 297 ADP + 297 GDP + 16 tRNA(Ala) + 7 tRNA(Arg) + 3 tRNA(Asn) + 11 tRNA(Asp) + 7 tRNA(Gln) + 4 tRNA(Glu) + 17 tRNA(Gly) + tRNA(His) + 11 tRNA(Ile) + 7 tRNA(Leu) + 8 tRNA(Lys) + 4 tRNA(Met) + 4 tRNA(Phe) + 4 tRNA(Pro) + 12 tRNA(Ser) + 12 tRNA(Thr) + 4 tRNA(Tyr) + 16 tRNA(Val) + YBR252W_peptide  (cytoplasm)

18109. r_YBR256C_peptide_translation
   958 H2O + 479 ATP + 479 GTP + 6 Ala-tRNA(Ala) + 7 Arg-tRNA(Arg) + 17 Asn-tRNA(Asn) + 14 Asp-tRNA(Asp) + 4 Cys-tRNA(Cys) + 11 Gln-tRNA(Gln) + 15 Glu-tRNA(Glu) + 22 Gly-tRNA(Gly) + 4 His-tRNA(His) + 28 Ile-tRNA(Ile) + 14 Leu-tRNA(Leu) + 14 Lys-tRNA(Lys) + 6 Met-tRNA(Met) + 9 Phe-tRNA(Phe) + 5 Pro-tRNA(Pro) + 18 Ser-tRNA(Ser) + 16 Thr-tRNA(Thr) + Trp-tRNA(Trp) + 6 Tyr-tRNA(Tyr) + 22 Val-tRNA(Val) => 958 H+ + 958 phosphate + 479 ADP + 479 GDP + 6 tRNA(Ala) + 7 tRNA(Arg) + 17 tRNA(Asn) + 14 tRNA(Asp) + 4 tRNA(Cys) + 11 tRNA(Gln) + 15 tRNA(Glu) + 22 tRNA(Gly) + 4 tRNA(His) + 28 tRNA(Ile) + 14 tRNA(Leu) + 14 tRNA(Lys) + 6 tRNA(Met) + 9 tRNA(Phe) + 5 tRNA(Pro) + 18 tRNA(Ser) + 16 tRNA(Thr) + tRNA(Trp) + 6 tRNA(Tyr) + 22 tRNA(Val) + YBR256C_peptide  (cytoplasm)

18110. r_YBR263W_peptide_translation
   1966 H2O + 983 ATP + 983 GTP + 39 Ala-tRNA(Ala) + 20 Arg-tRNA(Arg) + 18 Asn-tRNA(Asn) + 21 Asp-tRNA(Asp) + 4 Cys-tRNA(Cys) + 19 Gln-tRNA(Gln) + 28 Glu-tRNA(Glu) + 43 Gly-tRNA(Gly) + 14 His-tRNA(His) + 29 Ile-tRNA(Ile) + 44 Leu-tRNA(Leu) + 35 Lys-tRNA(Lys) + 15 Met-tRNA(Met) + 18 Phe-tRNA(Phe) + 25 Pro-tRNA(Pro) + 43 Ser-tRNA(Ser) + 25 Thr-tRNA(Thr) + 3 Trp-tRNA(Trp) + 19 Tyr-tRNA(Tyr) + 29 Val-tRNA(Val) => 1966 H+ + 1966 phosphate + 983 ADP + 983 GDP + 39 tRNA(Ala) + 20 tRNA(Arg) + 18 tRNA(Asn) + 21 tRNA(Asp) + 4 tRNA(Cys) + 19 tRNA(Gln) + 28 tRNA(Glu) + 43 tRNA(Gly) + 14 tRNA(His) + 29 tRNA(Ile) + 44 tRNA(Leu) + 35 tRNA(Lys) + 15 tRNA(Met) + 18 tRNA(Phe) + 25 tRNA(Pro) + 43 tRNA(Ser) + 25 tRNA(Thr) + 3 tRNA(Trp) + 19 tRNA(Tyr) + 29 tRNA(Val) + YBR263W_peptide  (cytoplasm)

18111. r_YBR265W_peptide_translation
   1286 H2O + 643 ATP + 643 GTP + 25 Ala-tRNA(Ala) + 14 Arg-tRNA(Arg) + 12 Asn-tRNA(Asn) + 16 Asp-tRNA(Asp) + 10 Cys-tRNA(Cys) + 13 Gln-tRNA(Gln) + 22 Glu-tRNA(Glu) + 21 Gly-tRNA(Gly) + 6 His-tRNA(His) + 22 Ile-tRNA(Ile) + 36 Leu-tRNA(Leu) + 20 Lys-tRNA(Lys) + 7 Met-tRNA(Met) + 16 Phe-tRNA(Phe) + 12 Pro-tRNA(Pro) + 17 Ser-tRNA(Ser) + 18 Thr-tRNA(Thr) + 4 Trp-tRNA(Trp) + 12 Tyr-tRNA(Tyr) + 18 Val-tRNA(Val) => 1286 H+ + 1286 phosphate + 643 ADP + 643 GDP + 25 tRNA(Ala) + 14 tRNA(Arg) + 12 tRNA(Asn) + 16 tRNA(Asp) + 10 tRNA(Cys) + 13 tRNA(Gln) + 22 tRNA(Glu) + 21 tRNA(Gly) + 6 tRNA(His) + 22 tRNA(Ile) + 36 tRNA(Leu) + 20 tRNA(Lys) + 7 tRNA(Met) + 16 tRNA(Phe) + 12 tRNA(Pro) + 17 tRNA(Ser) + 18 tRNA(Thr) + 4 tRNA(Trp) + 12 tRNA(Tyr) + 18 tRNA(Val) + YBR265W_peptide  (cytoplasm)

18112. r_YBR281C_peptide_translation
   3518 H2O + 1759 ATP + 1759 GTP + 36 Ala-tRNA(Ala) + 25 Arg-tRNA(Arg) + 57 Asn-tRNA(Asn) + 47 Asp-tRNA(Asp) + 11 Cys-tRNA(Cys) + 41 Gln-tRNA(Gln) + 54 Glu-tRNA(Glu) + 57 Gly-tRNA(Gly) + 20 His-tRNA(His) + 73 Ile-tRNA(Ile) + 92 Leu-tRNA(Leu) + 51 Lys-tRNA(Lys) + 9 Met-tRNA(Met) + 35 Phe-tRNA(Phe) + 29 Pro-tRNA(Pro) + 93 Ser-tRNA(Ser) + 53 Thr-tRNA(Thr) + 16 Trp-tRNA(Trp) + 27 Tyr-tRNA(Tyr) + 53 Val-tRNA(Val) => 3518 H+ + 3518 phosphate + 1759 ADP + 1759 GDP + 36 tRNA(Ala) + 25 tRNA(Arg) + 57 tRNA(Asn) + 47 tRNA(Asp) + 11 tRNA(Cys) + 41 tRNA(Gln) + 54 tRNA(Glu) + 57 tRNA(Gly) + 20 tRNA(His) + 73 tRNA(Ile) + 92 tRNA(Leu) + 51 tRNA(Lys) + 9 tRNA(Met) + 35 tRNA(Phe) + 29 tRNA(Pro) + 93 tRNA(Ser) + 53 tRNA(Thr) + 16 tRNA(Trp) + 27 tRNA(Tyr) + 53 tRNA(Val) + YBR281C_peptide  (cytoplasm)

18113. r_YBR291C_peptide_translation
   1202 H2O + 601 ATP + 601 GTP + 27 Ala-tRNA(Ala) + 14 Arg-tRNA(Arg) + 8 Asn-tRNA(Asn) + 14 Asp-tRNA(Asp) + 4 Cys-tRNA(Cys) + 7 Gln-tRNA(Gln) + 9 Glu-tRNA(Glu) + 28 Gly-tRNA(Gly) + 2 His-tRNA(His) + 18 Ile-tRNA(Ile) + 30 Leu-tRNA(Leu) + 23 Lys-tRNA(Lys) + 8 Met-tRNA(Met) + 14 Phe-tRNA(Phe) + 11 Pro-tRNA(Pro) + 26 Ser-tRNA(Ser) + 25 Thr-tRNA(Thr) + Trp-tRNA(Trp) + 11 Tyr-tRNA(Tyr) + 20 Val-tRNA(Val) => 1202 H+ + 1202 phosphate + 601 ADP + 601 GDP + 27 tRNA(Ala) + 14 tRNA(Arg) + 8 tRNA(Asn) + 14 tRNA(Asp) + 4 tRNA(Cys) + 7 tRNA(Gln) + 9 tRNA(Glu) + 28 tRNA(Gly) + 2 tRNA(His) + 18 tRNA(Ile) + 30 tRNA(Leu) + 23 tRNA(Lys) + 8 tRNA(Met) + 14 tRNA(Phe) + 11 tRNA(Pro) + 26 tRNA(Ser) + 25 tRNA(Thr) + tRNA(Trp) + 11 tRNA(Tyr) + 20 tRNA(Val) + YBR291C_peptide  (cytoplasm)

18114. r_YBR293W_peptide_translation
   1902 H2O + 951 ATP + 951 GTP + 27 Ala-tRNA(Ala) + 16 Arg-tRNA(Arg) + 21 Asn-tRNA(Asn) + 9 Asp-tRNA(Asp) + 8 Cys-tRNA(Cys) + 13 Gln-tRNA(Gln) + 7 Glu-tRNA(Glu) + 39 Gly-tRNA(Gly) + 3 His-tRNA(His) + 49 Ile-tRNA(Ile) + 74 Leu-tRNA(Leu) + 20 Lys-tRNA(Lys) + 11 Met-tRNA(Met) + 33 Phe-tRNA(Phe) + 14 Pro-tRNA(Pro) + 58 Ser-tRNA(Ser) + 31 Thr-tRNA(Thr) + 6 Trp-tRNA(Trp) + 14 Tyr-tRNA(Tyr) + 22 Val-tRNA(Val) => 1902 H+ + 1902 phosphate + 951 ADP + 951 GDP + 27 tRNA(Ala) + 16 tRNA(Arg) + 21 tRNA(Asn) + 9 tRNA(Asp) + 8 tRNA(Cys) + 13 tRNA(Gln) + 7 tRNA(Glu) + 39 tRNA(Gly) + 3 tRNA(His) + 49 tRNA(Ile) + 74 tRNA(Leu) + 20 tRNA(Lys) + 11 tRNA(Met) + 33 tRNA(Phe) + 14 tRNA(Pro) + 58 tRNA(Ser) + 31 tRNA(Thr) + 6 tRNA(Trp) + 14 tRNA(Tyr) + 22 tRNA(Val) + YBR293W_peptide  (cytoplasm)

18115. r_YBR294W_peptide_translation
   3442 H2O + 1721 ATP + 1721 GTP + 58 Ala-tRNA(Ala) + 31 Arg-tRNA(Arg) + 41 Asn-tRNA(Asn) + 43 Asp-tRNA(Asp) + 14 Cys-tRNA(Cys) + 18 Gln-tRNA(Gln) + 43 Glu-tRNA(Glu) + 46 Gly-tRNA(Gly) + 15 His-tRNA(His) + 63 Ile-tRNA(Ile) + 75 Leu-tRNA(Leu) + 50 Lys-tRNA(Lys) + 12 Met-tRNA(Met) + 46 Phe-tRNA(Phe) + 39 Pro-tRNA(Pro) + 81 Ser-tRNA(Ser) + 57 Thr-tRNA(Thr) + 16 Trp-tRNA(Trp) + 38 Tyr-tRNA(Tyr) + 74 Val-tRNA(Val) => 3442 H+ + 3442 phosphate + 1721 ADP + 1721 GDP + 58 tRNA(Ala) + 31 tRNA(Arg) + 41 tRNA(Asn) + 43 tRNA(Asp) + 14 tRNA(Cys) + 18 tRNA(Gln) + 43 tRNA(Glu) + 46 tRNA(Gly) + 15 tRNA(His) + 63 tRNA(Ile) + 75 tRNA(Leu) + 50 tRNA(Lys) + 12 tRNA(Met) + 46 tRNA(Phe) + 39 tRNA(Pro) + 81 tRNA(Ser) + 57 tRNA(Thr) + 16 tRNA(Trp) + 38 tRNA(Tyr) + 74 tRNA(Val) + YBR294W_peptide  (cytoplasm)

18116. r_YBR295W_peptide_translation
   4870 H2O + 2435 ATP + 2435 GTP + 75 Ala-tRNA(Ala) + 55 Arg-tRNA(Arg) + 51 Asn-tRNA(Asn) + 54 Asp-tRNA(Asp) + 42 Cys-tRNA(Cys) + 31 Gln-tRNA(Gln) + 76 Glu-tRNA(Glu) + 88 Gly-tRNA(Gly) + 29 His-tRNA(His) + 95 Ile-tRNA(Ile) + 96 Leu-tRNA(Leu) + 77 Lys-tRNA(Lys) + 20 Met-tRNA(Met) + 39 Phe-tRNA(Phe) + 34 Pro-tRNA(Pro) + 136 Ser-tRNA(Ser) + 80 Thr-tRNA(Thr) + 6 Trp-tRNA(Trp) + 24 Tyr-tRNA(Tyr) + 109 Val-tRNA(Val) => 4870 H+ + 4870 phosphate + 2435 ADP + 2435 GDP + 75 tRNA(Ala) + 55 tRNA(Arg) + 51 tRNA(Asn) + 54 tRNA(Asp) + 42 tRNA(Cys) + 31 tRNA(Gln) + 76 tRNA(Glu) + 88 tRNA(Gly) + 29 tRNA(His) + 95 tRNA(Ile) + 96 tRNA(Leu) + 77 tRNA(Lys) + 20 tRNA(Met) + 39 tRNA(Phe) + 34 tRNA(Pro) + 136 tRNA(Ser) + 80 tRNA(Thr) + 6 tRNA(Trp) + 24 tRNA(Tyr) + 109 tRNA(Val) + YBR295W_peptide  (cytoplasm)

18117. r_YBR296C_peptide_translation
   2302 H2O + 1151 ATP + 1151 GTP + 55 Ala-tRNA(Ala) + 16 Arg-tRNA(Arg) + 26 Asn-tRNA(Asn) + 24 Asp-tRNA(Asp) + 5 Cys-tRNA(Cys) + 15 Gln-tRNA(Gln) + 20 Glu-tRNA(Glu) + 46 Gly-tRNA(Gly) + 7 His-tRNA(His) + 53 Ile-tRNA(Ile) + 53 Leu-tRNA(Leu) + 24 Lys-tRNA(Lys) + 16 Met-tRNA(Met) + 27 Phe-tRNA(Phe) + 18 Pro-tRNA(Pro) + 48 Ser-tRNA(Ser) + 38 Thr-tRNA(Thr) + 18 Trp-tRNA(Trp) + 19 Tyr-tRNA(Tyr) + 47 Val-tRNA(Val) => 2302 H+ + 2302 phosphate + 1151 ADP + 1151 GDP + 55 tRNA(Ala) + 16 tRNA(Arg) + 26 tRNA(Asn) + 24 tRNA(Asp) + 5 tRNA(Cys) + 15 tRNA(Gln) + 20 tRNA(Glu) + 46 tRNA(Gly) + 7 tRNA(His) + 53 tRNA(Ile) + 53 tRNA(Leu) + 24 tRNA(Lys) + 16 tRNA(Met) + 27 tRNA(Phe) + 18 tRNA(Pro) + 48 tRNA(Ser) + 38 tRNA(Thr) + 18 tRNA(Trp) + 19 tRNA(Tyr) + 47 tRNA(Val) + YBR296C_peptide  (cytoplasm)